One subsystem of AGORA2 Bacillus subtilis subsp spizizenii str W23, a genome-scale metabolic model of Bacillus subtilis subsp spizizenii str W23, version 2.01: 64 reactions and 39 genes.

1. 2,3-Cyclic UMP 3-nucleotidohydrolase, EC 3.1.4.16
   2,3-cyclic UMP(1-) + H2O => 3-UMP(2-) + H+  (cytosol)
   Genes: BSUW23_RS04170

2. 2,3-Cyclic CMP 3-nucleotidohydrolase, EC 3.1.4.16
   2,3-Cyclic CMP + H2O => 3-cmp + H+  (cytosol)
   Genes: BSUW23_RS04170

3. 2,3-Cyclic AMP 3-nucleotidohydrolase, EC 3.1.4.16
   2,3-Cyclic AMP + H2O => 3-AMP(2-) + H+  (cytosol)
   Genes: BSUW23_RS04170

4. 2,3-Cyclic GMP 3-nucleotidohydrolase, EC 3.1.4.16
   2,3-Cyclic GMP + H2O => 3-GMP + H+  (cytosol)
   Genes: BSUW23_RS04170

5. Adenylate Kinase, EC 2.7.4.3
   AMP + ATP <=> 2 ADP  (cytosol)
   Genes: 655816.3.142_17.peg

6. adenylate kinase (Inorganic triphosphate), EC 2.7.4.3
   AMP + triphosphate(5-) <=> ADP + Diphosphate  (cytosol)
   Genes: BSUW23_RS00790

7. Adentylate Kinase (GTP), EC 2.7.4.10, 2.7.4.4
   AMP + GTP <=> ADP + GDP  (cytosol)
   Genes: 655816.3.142_17.peg

8. Adenylate Cyclase, EC 4.6.1.1
   ATP => 3,5-cyclic AMP(1-) + Diphosphate  (cytosol)
   Genes: BSUW23_RS06150 or BSUW23_RS06150

9. ADPribose Diphosphatase, EC 3.6.1.13
   ADPribose + H2O => AMP + 2 H+ + alpha-D-Ribose 5-phosphate  (cytosol)
   Genes: BSUW23_RS11805

10. 3, 5-Bisphosphate Nucleotidase, EC 3.1.3.7, 3.1.3.97
   H2O + adenosine 3,5-bismonophosphate(4-) => AMP + phosphate  (cytosol)

11. ATPcytidine 5-Phosphotransferase, EC 2.7.1.213, 2.7.1.48
   ATP + Cytidine => ADP + CMP + H+  (cytosol)
   Genes: BSUW23_RS13380

12. cytidine kinase (GTP), EC 2.7.1.213, 2.7.1.48
   Cytidine + GTP => CMP + GDP + H+  (cytosol)
   Genes: BSUW23_RS13380

13. Cytidylate Kinase (CMP), EC 2.7.4.14, 2.7.4.25
   ATP + CMP <=> ADP + CDP  (cytosol)
   Genes: BSUW23_RS11435

14. adenylate kinase (CTP)
   AMP + CTP <=> ADP + CDP  (cytosol)
   Genes: 655816.3.142_17.peg

15. Nucleoside-Diphosphate Kinase (ATP:CDP), EC 2.7.4.6
   ATP + CDP <=> ADP + CTP  (cytosol)
   Genes: BSUW23_RS11345

16. Ribonucleoside-Diphosphate Reductase (CDP), EC 1.17.4.1
   CDP + Reduced thioredoxin => dCDP + H2O + Oxidized thioredoxin  (cytosol)
   Genes: BSUW23_RS09225 and BSUW23_RS09220 and BSUW23_RS09215

17. adenylate kinase (dCTP)
   AMP + dCTP <=> ADP + dCDP  (cytosol)
   Genes: 655816.3.142_17.peg

18. Cytidylate Kinase (dCMP), EC 2.7.4.13, 2.7.4.14, 2.7.4.25
   ATP + dCMP <=> ADP + dCDP  (cytosol)
   Genes: BSUW23_RS11435

19. Nucleoside-Diphosphate Kinase (ATP:dCDP), EC 2.7.4.6
   ATP + dCDP <=> ADP + dCTP  (cytosol)
   Genes: BSUW23_RS11345

20. Deoxyuridine Kinase (ATP:Deoxyuridine), EC 2.7.1.145, 2.7.1.21
   ATP + Deoxyuridine => ADP + dUMP + H+  (cytosol)
   Genes: BSUW23_RS18585

21. Thymidylate Synthase, EC 2.1.1.45
   dUMP + 5,10-Methylenetetrahydrofolate => 7,8-Dihydrofolate + dTMP  (cytosol)
   Genes: 655816.3.1850_20.peg or 655816.3.2176_20.peg

22. DTMP Kinase, EC 2.7.4.12, 2.7.4.13, 2.7.4.9
   ATP + dTMP => ADP + dTDP  (cytosol)
   Genes: BSUW23_RS00205

23. adenylate kinase (dTTP)
   AMP + dTTP <=> ADP + dTDP  (cytosol)
   Genes: 655816.3.142_17.peg

24. Nucleoside-Diphosphate Kinase (ATP:dTDP), EC 2.7.4.6
   ATP + dTDP <=> ADP + dTTP  (cytosol)
   Genes: BSUW23_RS11345

25. Deoxyuridine Phosphorylase, EC 2.4.2.1, 2.4.2.2, 2.4.2.3, 2.4.2.4
   Deoxyuridine + phosphate <=> 2-Deoxy-D-ribose 1-phosphate + uracil  (cytosol)
   Genes: (BSUW23_RS01040 or BSUW23_RS10680 or BSUW23_RS11730) or BSUW23_RS19915

26. Nucleoside-Diphosphate Kinase (ATP:GDP), EC 2.7.4.6
   ATP + GDP <=> ADP + GTP  (cytosol)
   Genes: BSUW23_RS11345

27. Nucleoside-Diphosphate Kinase (ATP:UDP), EC 2.7.4.6
   ATP + UDP <=> ADP + UTP  (cytosol)
   Genes: 655816.3.2271_16.peg

28. CTP Synthase (NH3), EC 6.3.4.2
   ATP + Ammonium + UTP => ADP + CTP + 2 H+ + phosphate  (cytosol)
   Genes: BSUW23_RS18635

29. UTPcytidine 5-phosphotransferase, EC 2.7.1.48
   Cytidine + UTP => CMP + H+ + UDP  (cytosol)
   Genes: BSUW23_RS13380

30. Uridine triphosphate:AMP phosphotransferase, EC 2.7.4.10
   AMP + UTP <=> ADP + UDP  (cytosol)
   Genes: 655816.3.142_17.peg

31. 5-Nucleotidase (AMP), EC 3.1.3.5
   AMP + H2O => Adenosine + phosphate  (cytosol)
   Genes: BSUW23_RS04170 or BSUW23_RS04935

32. Purine-Nucleoside Phosphorylase (Adenosine), EC 2.4.2.1
   Adenosine + phosphate <=> Adenine + alpha-D-Ribose 1-phosphate  (cytosol)
   Genes: BSUW23_RS01040 or BSUW23_RS10680 or BSUW23_RS11730

33. adenine deaminase, EC 3.5.4.2
   Adenine + H2O + H+ => Hypoxanthine + Ammonium  (cytosol)
   Genes: BSUW23_RS07730 or BSUW23_RS03545

34. hypoxanthine dehydrogenase, EC 1.17.1.4
   H2O + Hypoxanthine + NAD+ => H+ + NADH + Xanthine  (cytosol)
   Genes: BSUW23_RS16140 or BSUW23_RS16145 or BSUW23_RS16135

35. Purine-Nucleoside Phosphorylase (Xanthosine), EC 2.4.2.-, 2.4.2.1
   phosphate + xanthosine <=> alpha-D-Ribose 1-phosphate + Xanthine  (cytosol)
   Genes: BSUW23_RS11730 or BSUW23_RS10680 or BSUW23_RS01040

36. Ribonucleoside-Diphosphate Reductase (ADP), EC 1.17.4.1
   ADP + Reduced thioredoxin => dADP + H2O + Oxidized thioredoxin  (cytosol)
   Genes: BSUW23_RS09215 and BSUW23_RS09220 and BSUW23_RS09225

37. adenylate kinase (dATP)
   AMP + dATP <=> ADP + dADP  (cytosol)
   Genes: 655816.3.142_17.peg

38. guanylate kinase (GMPdATP), EC 2.7.4.8
   dATP + GMP <=> dADP + GDP  (cytosol)
   Genes: BSUW23_RS08345

39. Nucleoside-Diphosphate Kinase (ATP:dADP), EC 2.7.4.6
   ATP + dADP <=> ADP + dATP  (cytosol)
   Genes: BSUW23_RS11345

40. ATP:AMP Phosphotransferase Ec:2.7.4.11
   ATP + dAMP(2-) <=> ADP + dADP  (cytosol)
   Genes: BSUW23_RS00790

41. Ribonucleoside-Diphosphate Reductase (GDP), EC 1.17.4.1
   GDP + Reduced thioredoxin => dGDP + H2O + Oxidized thioredoxin  (cytosol)
   Genes: BSUW23_RS09220 and BSUW23_RS09215 and BSUW23_RS09225

42. adenylate kinase (dGTP)
   AMP + dGTP <=> ADP + dGDP  (cytosol)
   Genes: 655816.3.142_17.peg

43. Deoxyguanylate Kinase (dGMP:ATP), EC 2.7.4.12, 2.7.4.13, 2.7.4.8
   ATP + dGMP <=> ADP + dGDP  (cytosol)
   Genes: BSUW23_RS08345

44. Nucleoside-Diphosphate Kinase (ATP:dGDP), EC 2.7.4.6
   ATP + dGDP <=> ADP + dGTP  (cytosol)
   Genes: BSUW23_RS11345

45. Ribonucleoside-Diphosphate Reductase (UDP), EC 1.17.4.1
   Reduced thioredoxin + UDP => dUDP + H2O + Oxidized thioredoxin  (cytosol)
   Genes: BSUW23_RS09215 and BSUW23_RS09220 and BSUW23_RS09225

46. adenylate kinase (dUTP)
   AMP + dUTP <=> ADP + dUDP  (cytosol)
   Genes: 655816.3.142_17.peg

47. Nucleoside-Diphosphate Kinase (ATP:dUDP), EC 2.7.4.6
   ATP + dUDP <=> ADP + dUTP  (cytosol)
   Genes: BSUW23_RS11345

48. Sulfate Adenylyltransferase, EC 2.7.7.4
   ATP + H+ + sulfate => 5-adenylyl sulfate(2-) + Diphosphate  (cytosol)
   Genes: 655816.3.1206_4.peg or 655816.3.1208_11.peg

49. Adenylyl-Sulfate Kinase, EC 2.7.1.25
   5-adenylyl sulfate(2-) + ATP => ADP + H+ + Phosphoadenosine phosphosulfate  (cytosol)
   Genes: 655816.3.1128.peg or 655816.3.1638.peg

50. Thymidine Kinase (ATP:Thymidine), EC 2.7.1.145, 2.7.1.21
   ATP + Thymidine => ADP + dTMP + H+  (cytosol)
   Genes: BSUW23_RS18585

51. uridylate kinase (UMP), EC 2.7.4.22
   ATP + UMP => ADP + UDP  (cytosol)
   Genes: 655816.3.1732_15.peg

52. Adenylosuccinate Synthase, EC 6.3.4.4
   L-aspartate + GTP + IMP => N6-(1,2-Dicarboxyethyl)-AMP + GDP + 2 H+ + phosphate  (cytosol)
   Genes: 655816.3.4112.peg

53. ITPcytidine 5-phosphotransferase, EC 2.7.4.14
   Cytidine + ITP(3-) => CMP + H+ + IDP(3-)  (cytosol)
   Genes: BSUW23_RS11435

54. Nucleoside-Diphosphate Kinase (ATP:IDP), EC 2.7.4.6
   ATP + IDP(3-) <=> ADP + ITP(3-)  (cytosol)
   Genes: BSUW23_RS11345

55. Deoxyadenosine Kinase, EC 2.7.1.145, 2.7.1.74, 2.7.1.76
   ATP + 2-deoxyadenosine => ADP + dAMP(2-) + H+  (cytosol)
   Genes: (BSUW23_RS00115 or BSUW23_RS00110) and (BSUW23_RS00115 or BSUW23_RS00110)

56. 5-Nucleotidase (dAMP), EC 3.1.3.5, 3.1.3.89
   dAMP(2-) + H2O => 2-deoxyadenosine + phosphate  (cytosol)
   Genes: BSUW23_RS04935 or BSUW23_RS04170

57. Guanylate Kinase (GMP:ATP), EC 2.7.4.8
   ATP + GMP <=> ADP + GDP  (cytosol)
   Genes: BSUW23_RS08345

58. GMP Reductase, EC 1.7.1.7
   GMP + 2 H+ + NADPH => IMP + NADP+ + Ammonium  (cytosol)
   Genes: 655816.3.3188.peg

59. IMP Dehydrogenase, EC 1.1.1.205
   H2O + IMP + NAD+ => H+ + NADH + Xanthosine 5-phosphate  (cytosol)
   Genes: 655816.3.653_19.peg

60. GMP Synthase, EC 6.3.5.2
   ATP + L-glutamine + H2O + Xanthosine 5-phosphate => AMP + L-glutamate + GMP + 2 H+ + Diphosphate  (cytosol)
   Genes: 655816.3.11_17.peg

61. 5-Nucleotidase (GMP), EC 3.1.3.5
   GMP + H2O => Guanosine + phosphate  (cytosol)
   Genes: BSUW23_RS04935 or BSUW23_RS04170

62. 5-Nucleotidase (XMP), EC 3.1.3.5
   H2O + Xanthosine 5-phosphate => phosphate + xanthosine  (cytosol)
   Genes: BSUW23_RS04935 or BSUW23_RS04170

63. 5-Nucleotidase (dGMP), EC 3.1.3.5, 3.1.3.89
   dGMP + H2O => Deoxyguanosine + phosphate  (cytosol)
   Genes: BSUW23_RS04935 or BSUW23_RS04170

64. ATP:Deoxyguanosine 5-Phosphotransferase, EC 2.7.1.113
   ATP + Deoxyguanosine => ADP + dGMP + H+  (cytosol)
   Genes: (BSUW23_RS00115 or BSUW23_RS00110) and (BSUW23_RS00115 or BSUW23_RS00110)

Subsystem: Nucleotide interconversion